modelKMX_Hemoglobin (edkerk/pcSecYeastSpecies): Reactions with no subsystem (part 43 of 106)
Organism: an organism or community that the file does not name
17128 reactions and 738 genes.

9001. KLMA_40137_M8_GNG_G4 Mature
   KLMA 40137 M8 GNG G4[Golgi] -> KLMA 40137 M8 GNG G4 mature[Golgi]  (Golgi)

9002. KLMA_40137_M8_GNG_G4_mature_GLER3_final demand
   KLMA_40137_mature -> KLMA_40137_folding  (endoplasmic reticulum)

9003. KLMA_40289_ERAD2B
   KLMA_40289_misf -> KLMA_40289_misf_G1  (endoplasmic reticulum)

9004. KLMA_40289_ER no real function3
   KLMA_40289_misf_G1 -> KLMA_40289_misf_G2  (endoplasmic reticulum)

9005. KLMA_40289_ER no real function4
   KLMA_40289_misf_G2 -> KLMA_40289_misf_G3  (endoplasmic reticulum)

9006. KLMA 40289 GPImisfoldII
   KLMA_40289_misf_G3 -> KLMA_40289_misf_G4  (endoplasmic reticulum)

9007. KLMA_40289_Survaliancecplx formation of misfoled protein_Yos9p_Hrd3p_Hrd1p_Usa1p_Der1p
   KLMA_40289_misf_G4 -> KLMA_40289_misf_G5  (endoplasmic reticulum)

9008. KLMA 40289 ERAD sec Dsk2p Rad23p Uba1p complex
   KLMA 40289 misf G6 -> KLMA 40289 misfolding  (cytoplasm)

9009. KLMA_40289_degradation_misfolding_c
   KLMA 40289 misfolding -> KLMA 40289 subunit  (cytoplasm)

9010. r_KLMA_40289_subunit_degradation
   202 ATP + 202 H2O + KLMA 40289 subunit -> 202 H+ + 202 ADP + 202 phosphate + 4 L-glycine + 14 L-serine + 12 L-glutamate + 6 L-glutamine + 12 L-aspartate + 7 L-alanine + 5 L-asparagine + 8 L-arginine + 9 L-threonine + 3 L-cysteine + L-tryptophan + 8 L-methionine + 15 L-leucine + 9 L-valine + 16 L-isoleucine + 11 L-lysine + L-proline + 3 L-histidine + 6 L-phenylalanine + 7 L-tyrosine  (cytoplasm)

9011. KLMA_40289_cycle_accumulation
   KLMA_40289_misf -> KLMA_40289_misf2  (endoplasmic reticulum)

9012. KLMA_40289 Mature
   KLMA_40289[Golgi] -> KLMA 40289 mature[Golgi]  (Golgi)

9013. KLMA 40289 mature transportFromGolgiToOthercompartment
   KLMA 40289 mature[Golgi] -> KLMA 40289 folding[Golgi]  (Golgi)

9014. sec_Arf1p_Pep12p_Swa2p_Chc1p_Clc1p_Apl4p_Apl2p_Apm1p_Aps1p_complex_formation
   KLMA_10689_folding [cell envelope] + KLMA 60505 folding[Golgi] [Golgi] + 2 KLMA 70137 folding [cytoplasm] + KLMA 30340 folding [cytoplasm] + KLMA 20264 folding [cytoplasm] + KLMA 30180 folding [cytoplasm] + KLMA 30117 folding [cytoplasm] + KLMA 50404 folding [cytoplasm] + KLMA 40289 folding[Golgi] [Golgi] -> sec_Arf1p_Pep12p_Swa2p_Chc1p_Clc1p_Apl4p_Apl2p_Apm1p_Aps1p_complex[Golgi membrane] [Golgi membrane]

9015. sec_Gga1p_Gga2p_Arf1p_Apl4p_Apl2p_Apm1p_Aps1p_Chc1p_Clc1p_Pep12p_Vps45p_Vps5p_Swa2p_complex_formation
   KLMA_10689_folding [cell envelope] + KLMA 60505 folding[Golgi] [Golgi] + KLMA 70137 folding [cytoplasm] + KLMA 30340 folding [cytoplasm] + KLMA 20264 folding [cytoplasm] + KLMA 30180 folding [cytoplasm] + KLMA 30117 folding [cytoplasm] + KLMA 50404 folding [cytoplasm] + KLMA 40289 folding[Golgi] [Golgi] + KLMA 20450 folding [cytoplasm] + KLMA_70279_folding [cell envelope] + KLMA 30270 folding [cytoplasm] -> sec Gga1p Gga2p Arf1p Apl4p Apl2p Apm1p Aps1p Chc1p Clc1p Pep12p Vps45p Vps5p Swa2p complex [cytoplasm]

9016. KLMA_40448_ERAD2B
   KLMA_40448_misf -> KLMA_40448_misf_G1  (endoplasmic reticulum)

9017. KLMA_40448_ER no real function3
   KLMA_40448_misf_G1 -> KLMA_40448_misf_G2  (endoplasmic reticulum)

9018. KLMA_40448_ER no real function4
   KLMA_40448_misf_G2 -> KLMA_40448_misf_G3  (endoplasmic reticulum)

9019. KLMA 40448 GPImisfoldII
   KLMA_40448_misf_G3 -> KLMA_40448_misf_G4  (endoplasmic reticulum)

9020. KLMA_40448_Survaliancecplx formation of misfoled protein_Yos9p_Hrd3p_Hrd1p_Usa1p_Der1p
   KLMA_40448_misf_G4 -> KLMA_40448_misf_G5  (endoplasmic reticulum)

9021. KLMA 40448 ERAD sec Dsk2p Rad23p Uba1p complex
   KLMA 40448 misf G6 -> KLMA 40448 misfolding  (cytoplasm)

9022. KLMA_40448_degradation_misfolding_c
   KLMA 40448 misfolding -> KLMA 40448 subunit  (cytoplasm)

9023. r_KLMA_40448_subunit_degradation
   188 ATP + 188 H2O + KLMA 40448 subunit -> 188 H+ + 188 ADP + 188 phosphate + 5 L-glycine + 11 L-serine + 7 L-glutamate + 3 L-glutamine + 7 L-aspartate + 6 L-alanine + 7 L-asparagine + 6 L-arginine + 11 L-threonine + 3 L-cysteine + 2 L-tryptophan + 6 L-methionine + 15 L-leucine + 7 L-valine + 14 L-isoleucine + 12 L-lysine + 3 L-proline + 8 L-histidine + 6 L-phenylalanine + 7 L-tyrosine  (cytoplasm)

9024. KLMA_40448_cycle_accumulation
   KLMA_40448_misf -> KLMA_40448_misf2  (endoplasmic reticulum)

9025. KLMA_40448 Mature
   KLMA_40448[Golgi] -> KLMA 40448 mature[Golgi]  (Golgi)

9026. KLMA_40448_mature_GLER3_final demand
   KLMA_40448_mature -> KLMA_40448_folding  (endoplasmic reticulum)

9027. KLMA 40481 OG M1 M9 ERAD2B
   KLMA_40481_OG_M1_M9_misf -> KLMA_40481_OG_M1_M9_misf_G1  (endoplasmic reticulum)

9028. KLMA 40481 OG M1 M9 GPImisfoldII
   KLMA_40481_OG_M1_M9_misf_G3 -> KLMA_40481_OG_M1_M9_misf_G4  (endoplasmic reticulum)

9029. KLMA_40481_OG_M1_M9_Survaliancecplx formation of misfoled protein_Yos9p_Hrd3p_Hrd1p_Usa1p_Der1p
   KLMA_40481_OG_M1_M9_misf_G4 -> KLMA_40481_OG_M1_M9_misf_G5  (endoplasmic reticulum)

9030. KLMA_40481_degradation_misfolding_c
   KLMA 40481 misfolding -> KLMA 40481 subunit  (cytoplasm)

9031. r_KLMA_40481_subunit_degradation
   984 ATP + 984 H2O + KLMA 40481 subunit -> 984 H+ + 984 ADP + 984 phosphate + 41 L-glycine + 59 L-serine + 39 L-glutamate + 19 L-glutamine + 48 L-aspartate + 35 L-alanine + 41 L-asparagine + 38 L-arginine + 53 L-threonine + 7 L-cysteine + 15 L-tryptophan + 20 L-methionine + 87 L-leucine + 40 L-valine + 35 L-isoleucine + 49 L-lysine + 36 L-proline + 16 L-histidine + 41 L-phenylalanine + 39 L-tyrosine  (cytoplasm)

9032. KLMA 40481 OG M1 M9 cycle accumulation
   KLMA_40481_OG_M1_M9_misf -> KLMA_40481_OG_M1_M9_misf2  (endoplasmic reticulum)

9033. KLMA 40481 OG M1 M8 GLNG Golgi N linked glycosylation I sec Och1p complex
   4 GDP-alpha-D-mannose[Golgi] + KLMA 40481 OG M1 M8[Golgi] -> 4 GDP[Golgi] + KLMA 40481 OG M1 M8 GNG G1[Golgi]  (Golgi)

9034. KLMA 40481 OG M1 M8 GLNG Golgi N linked glycosylation II sec MPOLI complex
   4 GDP-alpha-D-mannose[Golgi] + KLMA 40481 OG M1 M8 GNG G1[Golgi] -> 4 GDP[Golgi] + KLMA 40481 OG M1 M8 GNG G2[Golgi]  (Golgi)

9035. KLMA 40481 OG M1 M8 GLNG Golgi N linked glycosylation III sec MPoLII complex
   31.2 GDP-alpha-D-mannose[Golgi] + KLMA 40481 OG M1 M8 GNG G2[Golgi] -> 31.2 GDP[Golgi] + KLMA 40481 OG M1 M8 GNG G3[Golgi]  (Golgi)

9036. KLMA 40481 OG M1 M8 GLNG Golgi N linked glycosylation II sec Mnn1p Mnn2p Mnn5p complex
   4 GDP-alpha-D-mannose[Golgi] + KLMA 40481 OG M1 M8 GNG G3[Golgi] -> 4 GDP[Golgi] + KLMA 40481 OG M1 M8 GNG G4[Golgi]  (Golgi)

9037. KLMA 40481 OG M1 M8 GNG G4 GLOG Golgi O linked manosylation I sec Kre2p ktr1p ktr3p complex
   3 GDP-alpha-D-mannose[Golgi] + KLMA 40481 OG M1 M8 GNG G4[Golgi] -> 3 GDP[Golgi] + KLMA 40481 OG M1 M8 GNG G4 GOG G1[Golgi]  (Golgi)

9038. KLMA 40481 OG M1 M8 GNG G4 GLOG Golgi O linked manosylation II sec Mnn1p complex
   2 GDP-alpha-D-mannose[Golgi] + KLMA 40481 OG M1 M8 GNG G4 GOG G1[Golgi] -> 2 GDP[Golgi] + KLMA 40481 OG M1 M8 GNG G4 GOG G2[Golgi]  (Golgi)

9039. KLMA_40481_OG_M1_M8_GNG_G4_GOG_G2 Mature
   KLMA 40481 OG M1 M8 GNG G4 GOG G2[Golgi] -> KLMA 40481 OG M1 M8 GNG G4 GOG G2 mature[Golgi]  (Golgi)

9040. KLMA_40481_OG_M1_M8_GNG_G4_GOG_G2_mature_GLER3_final demand
   KLMA_40481_mature -> KLMA_40481_folding  (endoplasmic reticulum)

9041. KLMA 40599 M9 ERAD2B
   KLMA_40599_M9_misf -> KLMA_40599_M9_misf_G1  (endoplasmic reticulum)

9042. KLMA 40599 M9 GPImisfoldII
   KLMA_40599_M9_misf_G3 -> KLMA_40599_M9_misf_G4  (endoplasmic reticulum)

9043. KLMA 40599 M9 sec Cue1p Ubc6p Ubc7p Hrd1p Hrd3p Der1p complex
   KLMA_40599_M9_misf_G4 -> KLMA_40599_M9_misf_G5  (endoplasmic reticulum)

9044. KLMA 40599 M9 ERADM2 sec Cue1p Ubc6p Ubc7p Doa10p complex
   KLMA_40599_M9_misf_G4 -> KLMA_40599_M9_misf_G5  (endoplasmic reticulum)

9045. KLMA_40599_degradation_misfolding_c
   KLMA 40599 misfolding -> KLMA 40599 subunit  (cytoplasm)

9046. r_KLMA_40599_subunit_degradation
   665 ATP + 665 H2O + KLMA 40599 subunit -> 665 H+ + 665 ADP + 665 phosphate + 15 L-glycine + 47 L-serine + 35 L-glutamate + 19 L-glutamine + 29 L-aspartate + 19 L-alanine + 40 L-asparagine + 18 L-arginine + 27 L-threonine + 2 L-cysteine + 7 L-tryptophan + 11 L-methionine + 64 L-leucine + 43 L-valine + 36 L-isoleucine + 24 L-lysine + 26 L-proline + 10 L-histidine + 24 L-phenylalanine + 17 L-tyrosine  (cytoplasm)

9047. KLMA 40599 M9 cycle accumulation
   KLMA_40599_M9_misf -> KLMA_40599_M9_misf2  (endoplasmic reticulum)

9048. KLMA 40599 M8 GLNG Golgi N linked glycosylation I sec Och1p complex
   2 GDP-alpha-D-mannose[Golgi] + KLMA 40599 M8[Golgi] -> 2 GDP[Golgi] + KLMA 40599 M8 GNG G1[Golgi]  (Golgi)

9049. KLMA 40599 M8 GLNG Golgi N linked glycosylation II sec MPOLI complex
   2 GDP-alpha-D-mannose[Golgi] + KLMA 40599 M8 GNG G1[Golgi] -> 2 GDP[Golgi] + KLMA 40599 M8 GNG G2[Golgi]  (Golgi)

9050. KLMA 40599 M8 GLNG Golgi N linked glycosylation III sec MPoLII complex
   15.6 GDP-alpha-D-mannose[Golgi] + KLMA 40599 M8 GNG G2[Golgi] -> 15.6 GDP[Golgi] + KLMA 40599 M8 GNG G3[Golgi]  (Golgi)

9051. KLMA 40599 M8 GLNG Golgi N linked glycosylation II sec Mnn1p Mnn2p Mnn5p complex
   2 GDP-alpha-D-mannose[Golgi] + KLMA 40599 M8 GNG G3[Golgi] -> 2 GDP[Golgi] + KLMA 40599 M8 GNG G4[Golgi]  (Golgi)

9052. KLMA_40599_M8_GNG_G4 Mature
   KLMA 40599 M8 GNG G4[Golgi] -> KLMA 40599 M8 GNG G4 mature[Golgi]  (Golgi)

9053. KLMA_40601_ERAD2B
   KLMA_40601_misf -> KLMA_40601_misf_G1  (endoplasmic reticulum)

9054. KLMA_40601_ER no real function3
   KLMA_40601_misf_G1 -> KLMA_40601_misf_G2  (endoplasmic reticulum)

9055. KLMA_40601_ER no real function4
   KLMA_40601_misf_G2 -> KLMA_40601_misf_G3  (endoplasmic reticulum)

9056. KLMA 40601 GPImisfoldII
   KLMA_40601_misf_G3 -> KLMA_40601_misf_G4  (endoplasmic reticulum)

9057. KLMA_40601_Survaliancecplx formation of misfoled protein_Yos9p_Hrd3p_Hrd1p_Usa1p_Der1p
   KLMA_40601_misf_G4 -> KLMA_40601_misf_G5  (endoplasmic reticulum)

9058. KLMA 40601 ERAD sec Dsk2p Rad23p Uba1p complex
   KLMA 40601 misf G6 -> KLMA 40601 misfolding  (cytoplasm)

9059. KLMA_40601_degradation_misfolding_c
   KLMA 40601 misfolding -> KLMA 40601 subunit  (cytoplasm)

9060. r_KLMA_40601_subunit_degradation
   808 ATP + 808 H2O + KLMA 40601 subunit -> 808 H+ + 808 ADP + 808 phosphate + 17 L-glycine + 61 L-serine + 65 L-glutamate + 25 L-glutamine + 41 L-aspartate + 30 L-alanine + 36 L-asparagine + 22 L-arginine + 24 L-threonine + 8 L-cysteine + 6 L-tryptophan + 14 L-methionine + 77 L-leucine + 30 L-valine + 39 L-isoleucine + 45 L-lysine + 29 L-proline + 13 L-histidine + 22 L-phenylalanine + 19 L-tyrosine  (cytoplasm)

9061. KLMA_40601_cycle_accumulation
   KLMA_40601_misf -> KLMA_40601_misf2  (endoplasmic reticulum)

9062. KLMA_40601 Mature
   KLMA_40601[Golgi] -> KLMA 40601 mature[Golgi]  (Golgi)

9063. KLMA_40601_mature_GLER3_final demand
   KLMA_40601_mature -> KLMA_40601_folding  (endoplasmic reticulum)

9064. KLMA_40604_ERAD2B
   KLMA_40604_misf -> KLMA_40604_misf_G1  (endoplasmic reticulum)

9065. KLMA_40604_ER no real function3
   KLMA_40604_misf_G1 -> KLMA_40604_misf_G2  (endoplasmic reticulum)

9066. KLMA_40604_ER no real function4
   KLMA_40604_misf_G2 -> KLMA_40604_misf_G3  (endoplasmic reticulum)

9067. KLMA 40604 GPImisfoldII
   KLMA_40604_misf_G3 -> KLMA_40604_misf_G4  (endoplasmic reticulum)

9068. KLMA_40604_Survaliancecplx formation of misfoled protein_Yos9p_Hrd3p_Hrd1p_Usa1p_Der1p
   KLMA_40604_misf_G4 -> KLMA_40604_misf_G5  (endoplasmic reticulum)

9069. KLMA 40604 ERAD sec Dsk2p Rad23p Uba1p complex
   KLMA 40604 misf G6 -> KLMA 40604 misfolding  (cytoplasm)

9070. KLMA_40604_degradation_misfolding_c
   KLMA 40604 misfolding -> KLMA 40604 subunit  (cytoplasm)

9071. r_KLMA_40604_subunit_degradation
   247 ATP + 247 H2O + KLMA 40604 subunit -> 247 H+ + 247 ADP + 247 phosphate + 9 L-glycine + 15 L-serine + 17 L-glutamate + 9 L-glutamine + 14 L-aspartate + 14 L-alanine + 13 L-asparagine + 18 L-arginine + 5 L-threonine + 2 L-cysteine + 2 L-tryptophan + 2 L-methionine + 15 L-leucine + 17 L-valine + 12 L-isoleucine + 9 L-lysine + 3 L-proline + L-histidine + 9 L-phenylalanine + 5 L-tyrosine  (cytoplasm)

9072. KLMA_40604_cycle_accumulation
   KLMA_40604_misf -> KLMA_40604_misf2  (endoplasmic reticulum)

9073. KLMA_40604 Mature
   KLMA_40604[Golgi] -> KLMA 40604 mature[Golgi]  (Golgi)

9074. KLMA 50145 M9 ERAD2B
   KLMA_50145_M9_misf -> KLMA_50145_M9_misf_G1  (endoplasmic reticulum)

9075. KLMA 50145 M9 GPImisfoldII
   KLMA_50145_M9_misf_G3 -> KLMA_50145_M9_misf_G4  (endoplasmic reticulum)

9076. KLMA 50145 M9 sec Cue1p Ubc6p Ubc7p Hrd1p Hrd3p Der1p complex
   KLMA_50145_M9_misf_G4 -> KLMA_50145_M9_misf_G5  (endoplasmic reticulum)

9077. KLMA 50145 M9 ERADM2 sec Cue1p Ubc6p Ubc7p Doa10p complex
   KLMA_50145_M9_misf_G4 -> KLMA_50145_M9_misf_G5  (endoplasmic reticulum)

9078. KLMA_50145_degradation_misfolding_c
   KLMA 50145 misfolding -> KLMA 50145 subunit  (cytoplasm)

9079. r_KLMA_50145_subunit_degradation
   258 ATP + 258 H2O + KLMA 50145 subunit -> 258 H+ + 258 ADP + 258 phosphate + 10 L-glycine + 10 L-serine + 11 L-glutamate + 11 L-glutamine + 7 L-aspartate + 19 L-alanine + 8 L-asparagine + 4 L-arginine + 14 L-threonine + 4 L-tryptophan + 5 L-methionine + 23 L-leucine + 16 L-valine + 10 L-isoleucine + 19 L-lysine + 14 L-proline + 2 L-histidine + 8 L-phenylalanine + 5 L-tyrosine  (cytoplasm)

9080. KLMA 50145 M9 cycle accumulation
   KLMA_50145_M9_misf -> KLMA_50145_M9_misf2  (endoplasmic reticulum)

9081. KLMA 50145 M8 GLNG Golgi N linked glycosylation I sec Och1p complex
   GDP-alpha-D-mannose[Golgi] + KLMA 50145 M8[Golgi] -> GDP[Golgi] + KLMA 50145 M8 GNG G1[Golgi]  (Golgi)

9082. KLMA 50145 M8 GLNG Golgi N linked glycosylation II sec MPOLI complex
   GDP-alpha-D-mannose[Golgi] + KLMA 50145 M8 GNG G1[Golgi] -> GDP[Golgi] + KLMA 50145 M8 GNG G2[Golgi]  (Golgi)

9083. KLMA 50145 M8 GLNG Golgi N linked glycosylation III sec MPoLII complex
   7.8 GDP-alpha-D-mannose[Golgi] + KLMA 50145 M8 GNG G2[Golgi] -> 7.8 GDP[Golgi] + KLMA 50145 M8 GNG G3[Golgi]  (Golgi)

9084. KLMA 50145 M8 GLNG Golgi N linked glycosylation II sec Mnn1p Mnn2p Mnn5p complex
   GDP-alpha-D-mannose[Golgi] + KLMA 50145 M8 GNG G3[Golgi] -> GDP[Golgi] + KLMA 50145 M8 GNG G4[Golgi]  (Golgi)

9085. KLMA_50145_M8_GNG_G4 Mature
   KLMA 50145 M8 GNG G4[Golgi] -> KLMA 50145 M8 GNG G4 mature[Golgi]  (Golgi)

9086. KLMA 50394 GPI G6 M9 ERAD2B
   KLMA_50394_GPI_G6_M9_misf -> KLMA_50394_GPI_G6_M9_misf_G1  (endoplasmic reticulum)

9087. KLMA_50394_GPI_G6_M9_Survaliancecplx formation of misfoled protein_Yos9p_Hrd3p_Hrd1p_Usa1p_Der1p
   KLMA_50394_GPI_G6_M9_misf_G4 -> KLMA_50394_GPI_G6_M9_misf_G5  (endoplasmic reticulum)

9088. KLMA_50394_degradation_misfolding_c
   KLMA 50394 misfolding -> KLMA 50394 subunit  (cytoplasm)

9089. r_KLMA_50394_subunit_degradation
   163 ATP + 163 H2O + KLMA 50394 subunit -> 163 H+ + 163 ADP + 163 phosphate + 8 L-glycine + 16 L-serine + 5 L-glutamate + 13 L-glutamine + 6 L-aspartate + 4 L-alanine + 5 L-asparagine + 6 L-arginine + 8 L-threonine + 2 L-tryptophan + 8 L-methionine + 13 L-leucine + 3 L-valine + 8 L-isoleucine + 9 L-lysine + L-proline + L-histidine + 8 L-phenylalanine + 3 L-tyrosine  (cytoplasm)

9090. KLMA 50394 GPI G6 M9 cycle accumulation
   KLMA_50394_GPI_G6_M9_misf -> KLMA_50394_GPI_G6_M9_misf2  (endoplasmic reticulum)

9091. KLMA 50394 GPI G6 M8 GLNG Golgi N linked glycosylation I sec Och1p complex
   GDP-alpha-D-mannose[Golgi] + KLMA 50394 GPI G6 M8[Golgi] -> GDP[Golgi] + KLMA 50394 GPI G6 M8 GNG G1[Golgi]  (Golgi)

9092. KLMA 50394 GPI G6 M8 GLNG Golgi N linked glycosylation II sec MPOLI complex
   GDP-alpha-D-mannose[Golgi] + KLMA 50394 GPI G6 M8 GNG G1[Golgi] -> GDP[Golgi] + KLMA 50394 GPI G6 M8 GNG G2[Golgi]  (Golgi)

9093. KLMA 50394 GPI G6 M8 GLNG Golgi N linked glycosylation III sec MPoLII complex
   7.8 GDP-alpha-D-mannose[Golgi] + KLMA 50394 GPI G6 M8 GNG G2[Golgi] -> 7.8 GDP[Golgi] + KLMA 50394 GPI G6 M8 GNG G3[Golgi]  (Golgi)

9094. KLMA 50394 GPI G6 M8 GLNG Golgi N linked glycosylation II sec Mnn1p Mnn2p Mnn5p complex
   GDP-alpha-D-mannose[Golgi] + KLMA 50394 GPI G6 M8 GNG G3[Golgi] -> GDP[Golgi] + KLMA 50394 GPI G6 M8 GNG G4[Golgi]  (Golgi)

9095. KLMA_50394_GPI_G6_M8_GNG_G4 Mature
   KLMA 50394 GPI G6 M8 GNG G4[Golgi] -> KLMA 50394 GPI G6 M8 GNG G4 mature[Golgi]  (Golgi)

9096. KLMA_50417_ERAD2B
   KLMA_50417_misf -> KLMA_50417_misf_G1  (endoplasmic reticulum)

9097. KLMA_50417_ER no real function3
   KLMA_50417_misf_G1 -> KLMA_50417_misf_G2  (endoplasmic reticulum)

9098. KLMA_50417_ER no real function4
   KLMA_50417_misf_G2 -> KLMA_50417_misf_G3  (endoplasmic reticulum)

9099. KLMA 50417 GPImisfoldII
   KLMA_50417_misf_G3 -> KLMA_50417_misf_G4  (endoplasmic reticulum)

9100. KLMA_50417_Survaliancecplx formation of misfoled protein_Yos9p_Hrd3p_Hrd1p_Usa1p_Der1p
   KLMA_50417_misf_G4 -> KLMA_50417_misf_G5  (endoplasmic reticulum)

9101. KLMA 50417 ERAD sec Dsk2p Rad23p Uba1p complex
   KLMA 50417 misf G6 -> KLMA 50417 misfolding  (cytoplasm)

9102. KLMA_50417_degradation_misfolding_c
   KLMA 50417 misfolding -> KLMA 50417 subunit  (cytoplasm)

9103. r_KLMA_50417_subunit_degradation
   245 ATP + 245 H2O + KLMA 50417 subunit -> 245 H+ + 245 ADP + 245 phosphate + 8 L-glycine + 12 L-serine + 12 L-glutamate + 7 L-glutamine + 12 L-aspartate + 13 L-alanine + 12 L-asparagine + 8 L-arginine + 15 L-threonine + 2 L-cysteine + 2 L-tryptophan + 9 L-methionine + 16 L-leucine + 10 L-valine + 15 L-isoleucine + 12 L-lysine + 4 L-proline + 3 L-histidine + 10 L-phenylalanine + 8 L-tyrosine  (cytoplasm)

9104. KLMA_50417_cycle_accumulation
   KLMA_50417_misf -> KLMA_50417_misf2  (endoplasmic reticulum)

9105. KLMA_50417 Mature
   KLMA_50417[Golgi] -> KLMA 50417 mature[Golgi]  (Golgi)

9106. KLMA_50462 folding into n
   KLMA 50462 peptide -> KLMA 50462 folding  (nucleus)

9107. KLMA_50462 Misfolding
   KLMA 50462 folding -> KLMA 50462 misfolding  (nucleus)

9108. KLMA_50462 Misfolding
   KLMA 50462 misfolding -> KLMA 50462 subunit  (nucleus)

9109. KLMA 50522 M9 ERAD2B
   KLMA_50522_M9_misf -> KLMA_50522_M9_misf_G1  (endoplasmic reticulum)

9110. KLMA 50522 M9 GPImisfoldII
   KLMA_50522_M9_misf_G3 -> KLMA_50522_M9_misf_G4  (endoplasmic reticulum)

9111. KLMA_50522_M9_Survaliancecplx formation of misfoled protein_Yos9p_Hrd3p_Hrd1p_Usa1p_Der1p
   KLMA_50522_M9_misf_G4 -> KLMA_50522_M9_misf_G5  (endoplasmic reticulum)

9112. KLMA_50522_degradation_misfolding_c
   KLMA 50522 misfolding -> KLMA 50522 subunit  (cytoplasm)

9113. r_KLMA_50522_subunit_degradation
   1170 ATP + 1170 H2O + KLMA 50522 subunit -> 1170 H+ + 1170 ADP + 1170 phosphate + 23 L-glycine + 89 L-serine + 68 L-glutamate + 48 L-glutamine + 56 L-aspartate + 30 L-alanine + 63 L-asparagine + 40 L-arginine + 54 L-threonine + 6 L-cysteine + 10 L-tryptophan + 23 L-methionine + 116 L-leucine + 47 L-valine + 58 L-isoleucine + 61 L-lysine + 28 L-proline + 10 L-histidine + 40 L-phenylalanine + 31 L-tyrosine  (cytoplasm)

9114. KLMA 50522 M9 cycle accumulation
   KLMA_50522_M9_misf -> KLMA_50522_M9_misf2  (endoplasmic reticulum)

9115. KLMA 50522 M8 GLNG Golgi N linked glycosylation I sec Och1p complex
   9 GDP-alpha-D-mannose[Golgi] + KLMA 50522 M8[Golgi] -> 9 GDP[Golgi] + KLMA 50522 M8 GNG G1[Golgi]  (Golgi)

9116. KLMA 50522 M8 GLNG Golgi N linked glycosylation II sec MPOLI complex
   9 GDP-alpha-D-mannose[Golgi] + KLMA 50522 M8 GNG G1[Golgi] -> 9 GDP[Golgi] + KLMA 50522 M8 GNG G2[Golgi]  (Golgi)

9117. KLMA 50522 M8 GLNG Golgi N linked glycosylation III sec MPoLII complex
   70.2 GDP-alpha-D-mannose[Golgi] + KLMA 50522 M8 GNG G2[Golgi] -> 70.2 GDP[Golgi] + KLMA 50522 M8 GNG G3[Golgi]  (Golgi)

9118. KLMA 50522 M8 GLNG Golgi N linked glycosylation II sec Mnn1p Mnn2p Mnn5p complex
   9 GDP-alpha-D-mannose[Golgi] + KLMA 50522 M8 GNG G3[Golgi] -> 9 GDP[Golgi] + KLMA 50522 M8 GNG G4[Golgi]  (Golgi)

9119. KLMA_50522_M8_GNG_G4 Mature
   KLMA 50522 M8 GNG G4[Golgi] -> KLMA 50522 M8 GNG G4 mature[Golgi]  (Golgi)

9120. KLMA 60108 M9 ERAD2B
   KLMA_60108_M9_misf -> KLMA_60108_M9_misf_G1  (endoplasmic reticulum)

9121. KLMA 60108 M9 GPImisfoldII
   KLMA_60108_M9_misf_G3 -> KLMA_60108_M9_misf_G4  (endoplasmic reticulum)

9122. KLMA 60108 M9 sec Cue1p Ubc6p Ubc7p Hrd1p Hrd3p Der1p complex
   KLMA_60108_M9_misf_G4 -> KLMA_60108_M9_misf_G5  (endoplasmic reticulum)

9123. KLMA 60108 M9 ERADM2 sec Cue1p Ubc6p Ubc7p Doa10p complex
   KLMA_60108_M9_misf_G4 -> KLMA_60108_M9_misf_G5  (endoplasmic reticulum)

9124. KLMA_60108_degradation_misfolding_c
   KLMA 60108 misfolding -> KLMA 60108 subunit  (cytoplasm)

9125. r_KLMA_60108_subunit_degradation
   442 ATP + 442 H2O + KLMA 60108 subunit -> 442 H+ + 442 ADP + 442 phosphate + 15 L-glycine + 27 L-serine + 26 L-glutamate + 10 L-glutamine + 25 L-aspartate + 22 L-alanine + 25 L-asparagine + 13 L-arginine + 17 L-threonine + 2 L-cysteine + L-tryptophan + 8 L-methionine + 38 L-leucine + 26 L-valine + 15 L-isoleucine + 19 L-lysine + 7 L-proline + 10 L-histidine + 18 L-phenylalanine + 17 L-tyrosine  (cytoplasm)

9126. KLMA 60108 M9 cycle accumulation
   KLMA_60108_M9_misf -> KLMA_60108_M9_misf2  (endoplasmic reticulum)

9127. KLMA 60108 M8 GLNG Golgi N linked glycosylation I sec Och1p complex
   GDP-alpha-D-mannose[Golgi] + KLMA 60108 M8[Golgi] -> GDP[Golgi] + KLMA 60108 M8 GNG G1[Golgi]  (Golgi)

9128. KLMA 60108 M8 GLNG Golgi N linked glycosylation II sec MPOLI complex
   GDP-alpha-D-mannose[Golgi] + KLMA 60108 M8 GNG G1[Golgi] -> GDP[Golgi] + KLMA 60108 M8 GNG G2[Golgi]  (Golgi)

9129. KLMA 60108 M8 GLNG Golgi N linked glycosylation III sec MPoLII complex
   7.8 GDP-alpha-D-mannose[Golgi] + KLMA 60108 M8 GNG G2[Golgi] -> 7.8 GDP[Golgi] + KLMA 60108 M8 GNG G3[Golgi]  (Golgi)

9130. KLMA 60108 M8 GLNG Golgi N linked glycosylation II sec Mnn1p Mnn2p Mnn5p complex
   GDP-alpha-D-mannose[Golgi] + KLMA 60108 M8 GNG G3[Golgi] -> GDP[Golgi] + KLMA 60108 M8 GNG G4[Golgi]  (Golgi)

9131. KLMA_60108_M8_GNG_G4 Mature
   KLMA 60108 M8 GNG G4[Golgi] -> KLMA 60108 M8 GNG G4 mature[Golgi]  (Golgi)

9132. KLMA_60108_M8_GNG_G4_mature_GLER3_final demand
   KLMA_60108_mature -> KLMA_60108_folding  (endoplasmic reticulum)

9133. KLMA_60158_ERAD2B
   KLMA_60158_misf -> KLMA_60158_misf_G1  (endoplasmic reticulum)

9134. KLMA_60158_ER no real function3
   KLMA_60158_misf_G1 -> KLMA_60158_misf_G2  (endoplasmic reticulum)

9135. KLMA_60158_ER no real function4
   KLMA_60158_misf_G2 -> KLMA_60158_misf_G3  (endoplasmic reticulum)

9136. KLMA 60158 GPImisfoldII
   KLMA_60158_misf_G3 -> KLMA_60158_misf_G4  (endoplasmic reticulum)

9137. KLMA 60158 sec Cue1p Ubc6p Ubc7p Hrd1p Hrd3p Der1p complex
   KLMA_60158_misf_G4 -> KLMA_60158_misf_G5  (endoplasmic reticulum)

9138. KLMA_60158_ERADM2_sec_Cue1p_Ubc6p_Ubc7p_Doa10p_complex
   KLMA_60158_misf_G4 -> KLMA_60158_misf_G5  (endoplasmic reticulum)

9139. KLMA 60158 ERAD sec Dsk2p Rad23p Uba1p complex
   KLMA 60158 misf G6 -> KLMA 60158 misfolding  (cytoplasm)

9140. KLMA_60158_degradation_misfolding_c
   KLMA 60158 misfolding -> KLMA 60158 subunit  (cytoplasm)

9141. r_KLMA_60158_subunit_degradation
   192 ATP + 192 H2O + KLMA 60158 subunit -> 192 H+ + 192 ADP + 192 phosphate + 13 L-glycine + 13 L-serine + 6 L-glutamate + 5 L-glutamine + 8 L-aspartate + 3 L-alanine + 9 L-asparagine + 3 L-arginine + 5 L-threonine + L-cysteine + 3 L-tryptophan + 5 L-methionine + 17 L-leucine + 17 L-valine + 9 L-isoleucine + 12 L-lysine + 5 L-proline + 4 L-histidine + 5 L-phenylalanine + 6 L-tyrosine  (cytoplasm)

9142. KLMA_60158_cycle_accumulation
   KLMA_60158_misf -> KLMA_60158_misf2  (endoplasmic reticulum)

9143. KLMA_60158 Mature
   KLMA_60158[Golgi] -> KLMA 60158 mature[Golgi]  (Golgi)

9144. KLMA 60191 M9 ERAD2B
   KLMA_60191_M9_misf -> KLMA_60191_M9_misf_G1  (endoplasmic reticulum)

9145. KLMA 60191 M9 GPImisfoldII
   KLMA_60191_M9_misf_G3 -> KLMA_60191_M9_misf_G4  (endoplasmic reticulum)

9146. KLMA_60191_M9_Survaliancecplx formation of misfoled protein_Yos9p_Hrd3p_Hrd1p_Usa1p_Der1p
   KLMA_60191_M9_misf_G4 -> KLMA_60191_M9_misf_G5  (endoplasmic reticulum)

9147. KLMA_60191_degradation_misfolding_c
   KLMA 60191 misfolding -> KLMA 60191 subunit  (cytoplasm)

9148. r_KLMA_60191_subunit_degradation
   1121 ATP + 1121 H2O + KLMA 60191 subunit -> 1121 H+ + 1121 ADP + 1121 phosphate + 30 L-glycine + 75 L-serine + 88 L-glutamate + 37 L-glutamine + 55 L-aspartate + 61 L-alanine + 43 L-asparagine + 32 L-arginine + 49 L-threonine + 2 L-cysteine + 3 L-tryptophan + 10 L-methionine + 97 L-leucine + 59 L-valine + 40 L-isoleucine + 70 L-lysine + 31 L-proline + 24 L-histidine + 30 L-phenylalanine + 28 L-tyrosine  (cytoplasm)

9149. KLMA 60191 M9 cycle accumulation
   KLMA_60191_M9_misf -> KLMA_60191_M9_misf2  (endoplasmic reticulum)

9150. KLMA 60191 M8 GLNG Golgi N linked glycosylation I sec Och1p complex
   6 GDP-alpha-D-mannose[Golgi] + KLMA 60191 M8[Golgi] -> 6 GDP[Golgi] + KLMA 60191 M8 GNG G1[Golgi]  (Golgi)

9151. KLMA 60191 M8 GLNG Golgi N linked glycosylation II sec MPOLI complex
   6 GDP-alpha-D-mannose[Golgi] + KLMA 60191 M8 GNG G1[Golgi] -> 6 GDP[Golgi] + KLMA 60191 M8 GNG G2[Golgi]  (Golgi)

9152. KLMA 60191 M8 GLNG Golgi N linked glycosylation III sec MPoLII complex
   46.8 GDP-alpha-D-mannose[Golgi] + KLMA 60191 M8 GNG G2[Golgi] -> 46.8 GDP[Golgi] + KLMA 60191 M8 GNG G3[Golgi]  (Golgi)

9153. KLMA 60191 M8 GLNG Golgi N linked glycosylation II sec Mnn1p Mnn2p Mnn5p complex
   6 GDP-alpha-D-mannose[Golgi] + KLMA 60191 M8 GNG G3[Golgi] -> 6 GDP[Golgi] + KLMA 60191 M8 GNG G4[Golgi]  (Golgi)

9154. KLMA_60191_M8_GNG_G4 Mature
   KLMA 60191 M8 GNG G4[Golgi] -> KLMA 60191 M8 GNG G4 mature[Golgi]  (Golgi)

9155. KLMA_60191_M8_GNG_G4_mature_GLER3_final demand
   KLMA_60191_mature -> KLMA_60191_folding  (endoplasmic reticulum)

9156. KLMA 60272 OG M1 M9 ERAD2B
   KLMA_60272_OG_M1_M9_misf -> KLMA_60272_OG_M1_M9_misf_G1  (endoplasmic reticulum)

9157. KLMA 60272 OG M1 M9 GPImisfoldII
   KLMA_60272_OG_M1_M9_misf_G3 -> KLMA_60272_OG_M1_M9_misf_G4  (endoplasmic reticulum)

9158. KLMA_60272_OG_M1_M9_Survaliancecplx formation of misfoled protein_Yos9p_Hrd3p_Hrd1p_Usa1p_Der1p
   KLMA_60272_OG_M1_M9_misf_G4 -> KLMA_60272_OG_M1_M9_misf_G5  (endoplasmic reticulum)

9159. KLMA_60272_degradation_misfolding_c
   KLMA 60272 misfolding -> KLMA 60272 subunit  (cytoplasm)

9160. r_KLMA_60272_subunit_degradation
   884 ATP + 884 H2O + KLMA 60272 subunit -> 884 H+ + 884 ADP + 884 phosphate + 39 L-glycine + 60 L-serine + 44 L-glutamate + 13 L-glutamine + 63 L-aspartate + 25 L-alanine + 25 L-asparagine + 26 L-arginine + 40 L-threonine + 7 L-cysteine + 9 L-tryptophan + 14 L-methionine + 63 L-leucine + 37 L-valine + 46 L-isoleucine + 64 L-lysine + 27 L-proline + 18 L-histidine + 28 L-phenylalanine + 33 L-tyrosine  (cytoplasm)

9161. KLMA 60272 OG M1 M9 cycle accumulation
   KLMA_60272_OG_M1_M9_misf -> KLMA_60272_OG_M1_M9_misf2  (endoplasmic reticulum)

9162. KLMA 60272 OG M1 M8 GLNG Golgi N linked glycosylation I sec Och1p complex
   2 GDP-alpha-D-mannose[Golgi] + KLMA 60272 OG M1 M8[Golgi] -> 2 GDP[Golgi] + KLMA 60272 OG M1 M8 GNG G1[Golgi]  (Golgi)

9163. KLMA 60272 OG M1 M8 GLNG Golgi N linked glycosylation II sec MPOLI complex
   2 GDP-alpha-D-mannose[Golgi] + KLMA 60272 OG M1 M8 GNG G1[Golgi] -> 2 GDP[Golgi] + KLMA 60272 OG M1 M8 GNG G2[Golgi]  (Golgi)

9164. KLMA 60272 OG M1 M8 GLNG Golgi N linked glycosylation III sec MPoLII complex
   15.6 GDP-alpha-D-mannose[Golgi] + KLMA 60272 OG M1 M8 GNG G2[Golgi] -> 15.6 GDP[Golgi] + KLMA 60272 OG M1 M8 GNG G3[Golgi]  (Golgi)

9165. KLMA 60272 OG M1 M8 GLNG Golgi N linked glycosylation II sec Mnn1p Mnn2p Mnn5p complex
   2 GDP-alpha-D-mannose[Golgi] + KLMA 60272 OG M1 M8 GNG G3[Golgi] -> 2 GDP[Golgi] + KLMA 60272 OG M1 M8 GNG G4[Golgi]  (Golgi)

9166. KLMA 60272 OG M1 M8 GNG G4 GLOG Golgi O linked manosylation I sec Kre2p ktr1p ktr3p complex
   3 GDP-alpha-D-mannose[Golgi] + KLMA 60272 OG M1 M8 GNG G4[Golgi] -> 3 GDP[Golgi] + KLMA 60272 OG M1 M8 GNG G4 GOG G1[Golgi]  (Golgi)

9167. KLMA 60272 OG M1 M8 GNG G4 GLOG Golgi O linked manosylation II sec Mnn1p complex
   2 GDP-alpha-D-mannose[Golgi] + KLMA 60272 OG M1 M8 GNG G4 GOG G1[Golgi] -> 2 GDP[Golgi] + KLMA 60272 OG M1 M8 GNG G4 GOG G2[Golgi]  (Golgi)

9168. KLMA_60272_OG_M1_M8_GNG_G4_GOG_G2 Mature
   KLMA 60272 OG M1 M8 GNG G4 GOG G2[Golgi] -> KLMA 60272 OG M1 M8 GNG G4 GOG G2 mature[Golgi]  (Golgi)

9169. KLMA 60272 OG M1 M8 GNG G4 GOG G2 mature transportFromGolgiToOthercompartment
   KLMA 60272 OG M1 M8 GNG G4 GOG G2 mature[Golgi] -> KLMA 60272 folding[Golgi]  (Golgi)

9170. KLMA 60296 M9 ERAD2B
   KLMA_60296_M9_misf -> KLMA_60296_M9_misf_G1  (endoplasmic reticulum)

9171. KLMA 60296 M9 GPImisfoldII
   KLMA_60296_M9_misf_G3 -> KLMA_60296_M9_misf_G4  (endoplasmic reticulum)

9172. KLMA 60296 M9 sec Cue1p Ubc6p Ubc7p Hrd1p Hrd3p Der1p complex
   KLMA_60296_M9_misf_G4 -> KLMA_60296_M9_misf_G5  (endoplasmic reticulum)

9173. KLMA 60296 M9 ERADM2 sec Cue1p Ubc6p Ubc7p Doa10p complex
   KLMA_60296_M9_misf_G4 -> KLMA_60296_M9_misf_G5  (endoplasmic reticulum)

9174. KLMA_60296_degradation_misfolding_c
   KLMA 60296 misfolding -> KLMA 60296 subunit  (cytoplasm)

9175. r_KLMA_60296_subunit_degradation
   1240 ATP + 1240 H2O + KLMA 60296 subunit -> 1240 H+ + 1240 ADP + 1240 phosphate + 35 L-glycine + 98 L-serine + 26 L-glutamate + 22 L-glutamine + 51 L-aspartate + 45 L-alanine + 63 L-asparagine + 42 L-arginine + 63 L-threonine + 10 L-cysteine + 15 L-tryptophan + 19 L-methionine + 116 L-leucine + 44 L-valine + 91 L-isoleucine + 40 L-lysine + 42 L-proline + 21 L-histidine + 72 L-phenylalanine + 40 L-tyrosine  (cytoplasm)

9176. KLMA 60296 M9 cycle accumulation
   KLMA_60296_M9_misf -> KLMA_60296_M9_misf2  (endoplasmic reticulum)

9177. KLMA 60296 M8 GLNG Golgi N linked glycosylation I sec Och1p complex
   4 GDP-alpha-D-mannose[Golgi] + KLMA 60296 M8[Golgi] -> 4 GDP[Golgi] + KLMA 60296 M8 GNG G1[Golgi]  (Golgi)

9178. KLMA 60296 M8 GLNG Golgi N linked glycosylation II sec MPOLI complex
   4 GDP-alpha-D-mannose[Golgi] + KLMA 60296 M8 GNG G1[Golgi] -> 4 GDP[Golgi] + KLMA 60296 M8 GNG G2[Golgi]  (Golgi)

9179. KLMA 60296 M8 GLNG Golgi N linked glycosylation III sec MPoLII complex
   31.2 GDP-alpha-D-mannose[Golgi] + KLMA 60296 M8 GNG G2[Golgi] -> 31.2 GDP[Golgi] + KLMA 60296 M8 GNG G3[Golgi]  (Golgi)

9180. KLMA 60296 M8 GLNG Golgi N linked glycosylation II sec Mnn1p Mnn2p Mnn5p complex
   4 GDP-alpha-D-mannose[Golgi] + KLMA 60296 M8 GNG G3[Golgi] -> 4 GDP[Golgi] + KLMA 60296 M8 GNG G4[Golgi]  (Golgi)

9181. KLMA_60296_M8_GNG_G4 Mature
   KLMA 60296 M8 GNG G4[Golgi] -> KLMA 60296 M8 GNG G4 mature[Golgi]  (Golgi)

9182. KLMA_60372_ERAD2B
   KLMA_60372_misf -> KLMA_60372_misf_G1  (endoplasmic reticulum)

9183. KLMA_60372_ER no real function3
   KLMA_60372_misf_G1 -> KLMA_60372_misf_G2  (endoplasmic reticulum)

9184. KLMA_60372_ER no real function4
   KLMA_60372_misf_G2 -> KLMA_60372_misf_G3  (endoplasmic reticulum)

9185. KLMA 60372 GPImisfoldII
   KLMA_60372_misf_G3 -> KLMA_60372_misf_G4  (endoplasmic reticulum)

9186. KLMA_60372_Survaliancecplx formation of misfoled protein_Yos9p_Hrd3p_Hrd1p_Usa1p_Der1p
   KLMA_60372_misf_G4 -> KLMA_60372_misf_G5  (endoplasmic reticulum)

9187. KLMA 60372 ERAD sec Dsk2p Rad23p Uba1p complex
   KLMA 60372 misf G6 -> KLMA 60372 misfolding  (cytoplasm)

9188. KLMA_60372_degradation_misfolding_c
   KLMA 60372 misfolding -> KLMA 60372 subunit  (cytoplasm)

9189. r_KLMA_60372_subunit_degradation
   1172 ATP + 1172 H2O + KLMA 60372 subunit -> 1172 H+ + 1172 ADP + 1172 phosphate + 18 L-glycine + 73 L-serine + 78 L-glutamate + 31 L-glutamine + 74 L-aspartate + 34 L-alanine + 57 L-asparagine + 23 L-arginine + 44 L-threonine + 14 L-cysteine + 4 L-tryptophan + 17 L-methionine + 112 L-leucine + 48 L-valine + 74 L-isoleucine + 90 L-lysine + 33 L-proline + 14 L-histidine + 36 L-phenylalanine + 29 L-tyrosine  (cytoplasm)

9190. KLMA_60372_cycle_accumulation
   KLMA_60372_misf -> KLMA_60372_misf2  (endoplasmic reticulum)

9191. KLMA_60372 Mature
   KLMA_60372[Golgi] -> KLMA 60372 mature[Golgi]  (Golgi)

9192. KLMA 60372 mature transportFromGolgiToOthercompartment
   KLMA 60372 mature[Golgi] -> KLMA 60372 folding[Golgi]  (Golgi)

9193. sec_Apl6p_Aps3p_Apm3p_Apl5p_Vam3p_Clc1p_Chc1p_Arf1p_Swa2p_Vps1p_complex_formation
   KLMA 30071 folding [cytoplasm] + KLMA_80235_folding [cell envelope] + KLMA 60505 folding[Golgi] [Golgi] + KLMA 30340 folding [cytoplasm] + KLMA 20264 folding [cytoplasm] + KLMA 30180 folding [cytoplasm] + KLMA 10480 folding [cytoplasm] + KLMA 30206 folding [cytoplasm] + KLMA 60342 folding [cytoplasm] + KLMA 60372 folding[Golgi] [Golgi] -> sec Apl6p Aps3p Apm3p Apl5p Vam3p Clc1p Chc1p Arf1p Swa2p Vps1p complex [cytoplasm]

9194. KLMA_60380_ERAD2B
   KLMA_60380_misf -> KLMA_60380_misf_G1  (endoplasmic reticulum)

9195. KLMA_60380_ER no real function3
   KLMA_60380_misf_G1 -> KLMA_60380_misf_G2  (endoplasmic reticulum)

9196. KLMA_60380_ER no real function4
   KLMA_60380_misf_G2 -> KLMA_60380_misf_G3  (endoplasmic reticulum)

9197. KLMA 60380 GPImisfoldII
   KLMA_60380_misf_G3 -> KLMA_60380_misf_G4  (endoplasmic reticulum)

9198. KLMA_60380_Survaliancecplx formation of misfoled protein_Yos9p_Hrd3p_Hrd1p_Usa1p_Der1p
   KLMA_60380_misf_G4 -> KLMA_60380_misf_G5  (endoplasmic reticulum)

9199. KLMA 60380 ERAD sec Dsk2p Rad23p Uba1p complex
   KLMA 60380 misf G6 -> KLMA 60380 misfolding  (cytoplasm)

9200. KLMA_60380_degradation_misfolding_c
   KLMA 60380 misfolding -> KLMA 60380 subunit  (cytoplasm)

9201. r_KLMA_60380_subunit_degradation
   247 ATP + 247 H2O + KLMA 60380 subunit -> 247 H+ + 247 ADP + 247 phosphate + 12 L-glycine + 19 L-serine + 9 L-glutamate + 7 L-glutamine + 9 L-aspartate + 10 L-alanine + 16 L-asparagine + 6 L-arginine + 9 L-threonine + L-cysteine + L-tryptophan + 9 L-methionine + 16 L-leucine + 13 L-valine + 15 L-isoleucine + 9 L-lysine + 7 L-proline + 3 L-histidine + 12 L-phenylalanine + 8 L-tyrosine  (cytoplasm)

9202. KLMA_60380_cycle_accumulation
   KLMA_60380_misf -> KLMA_60380_misf2  (endoplasmic reticulum)

9203. KLMA_60380 Mature
   KLMA_60380[Golgi] -> KLMA 60380 mature[Golgi]  (Golgi)

9204. KLMA_60380_mature_GLER3_final demand
   KLMA_60380_mature -> KLMA_60380_folding  (endoplasmic reticulum)

9205. KLMA_60505_ERAD2B
   KLMA_60505_misf -> KLMA_60505_misf_G1  (endoplasmic reticulum)

9206. KLMA_60505_ER no real function3
   KLMA_60505_misf_G1 -> KLMA_60505_misf_G2  (endoplasmic reticulum)

9207. KLMA_60505_ER no real function4
   KLMA_60505_misf_G2 -> KLMA_60505_misf_G3  (endoplasmic reticulum)

9208. KLMA 60505 GPImisfoldII
   KLMA_60505_misf_G3 -> KLMA_60505_misf_G4  (endoplasmic reticulum)

9209. KLMA_60505_Survaliancecplx formation of misfoled protein_Yos9p_Hrd3p_Hrd1p_Usa1p_Der1p
   KLMA_60505_misf_G4 -> KLMA_60505_misf_G5  (endoplasmic reticulum)

9210. KLMA 60505 ERAD sec Dsk2p Rad23p Uba1p complex
   KLMA 60505 misf G6 -> KLMA 60505 misfolding  (cytoplasm)

9211. KLMA_60505_degradation_misfolding_c
   KLMA 60505 misfolding -> KLMA 60505 subunit  (cytoplasm)

9212. r_KLMA_60505_subunit_degradation
   235 ATP + 235 H2O + KLMA 60505 subunit -> 235 H+ + 235 ADP + 235 phosphate + 14 L-glycine + 9 L-serine + 15 L-glutamate + 6 L-glutamine + 7 L-aspartate + 11 L-alanine + 9 L-asparagine + 11 L-arginine + 13 L-threonine + L-cysteine + 4 L-tryptophan + 6 L-methionine + 19 L-leucine + 14 L-valine + 12 L-isoleucine + 10 L-lysine + 5 L-proline + 3 L-histidine + 8 L-phenylalanine + 5 L-tyrosine  (cytoplasm)

9213. KLMA_60505_cycle_accumulation
   KLMA_60505_misf -> KLMA_60505_misf2  (endoplasmic reticulum)

9214. KLMA_60505 Mature
   KLMA_60505[Golgi] -> KLMA 60505 mature[Golgi]  (Golgi)

9215. KLMA 60505 mature transportFromGolgiToOthercompartment
   KLMA 60505 mature[Golgi] -> KLMA 60505 folding[Golgi]  (Golgi)

9216. sec_Arf1p_Gea1p_Gea2p_Rer1p_Erd2p_Cop1p_Sec26p_Sec27p_Sec21p_Ret2p_Sec28p_Ret3p_complex_formation
   KLMA 60505 folding[Golgi] [Golgi] + KLMA 10729 folding [cytoplasm] + KLMA_10441_folding [cell envelope] + KLMA_70091_folding [endoplasmic reticulum membrane] + KLMA 60523 folding [cytoplasm] + 2 KLMA 30484 folding [cytoplasm] + KLMA 30519 folding [cytoplasm] + KLMA 40560 folding [cytoplasm] + KLMA 70400 folding [cytoplasm] + KLMA 60410 folding [cytoplasm] + KLMA 40330 folding [cytoplasm] -> sec_Arf1p_Gea1p_Gea2p_Rer1p_Erd2p_Cop1p_Sec26p_Sec27p_Sec21p_Ret2p_Sec28p_Ret3p_complex[Golgi membrane] [Golgi membrane]

9217. KLMA_70031_ERAD2B
   KLMA_70031_misf -> KLMA_70031_misf_G1  (endoplasmic reticulum)

9218. KLMA_70031_ER no real function3
   KLMA_70031_misf_G1 -> KLMA_70031_misf_G2  (endoplasmic reticulum)

9219. KLMA_70031_ER no real function4
   KLMA_70031_misf_G2 -> KLMA_70031_misf_G3  (endoplasmic reticulum)

9220. KLMA 70031 GPImisfoldII
   KLMA_70031_misf_G3 -> KLMA_70031_misf_G4  (endoplasmic reticulum)

9221. KLMA_70031_Survaliancecplx formation of misfoled protein_Yos9p_Hrd3p_Hrd1p_Usa1p_Der1p
   KLMA_70031_misf_G4 -> KLMA_70031_misf_G5  (endoplasmic reticulum)

9222. KLMA 70031 ERAD sec Dsk2p Rad23p Uba1p complex
   KLMA 70031 misf G6 -> KLMA 70031 misfolding  (cytoplasm)

9223. KLMA_70031_degradation_misfolding_c
   KLMA 70031 misfolding -> KLMA 70031 subunit  (cytoplasm)

9224. r_KLMA_70031_subunit_degradation
   299 ATP + 299 H2O + KLMA 70031 subunit -> 299 H+ + 299 ADP + 299 phosphate + 10 L-glycine + 18 L-serine + 18 L-glutamate + 18 L-glutamine + 15 L-aspartate + 11 L-alanine + 11 L-asparagine + 11 L-arginine + 17 L-threonine + L-tryptophan + 7 L-methionine + 28 L-leucine + 7 L-valine + 20 L-isoleucine + 20 L-lysine + 2 L-proline + 3 L-histidine + 7 L-phenylalanine + 7 L-tyrosine  (cytoplasm)

9225. KLMA_70031_cycle_accumulation
   KLMA_70031_misf -> KLMA_70031_misf2  (endoplasmic reticulum)

9226. KLMA_70031 Mature
   KLMA_70031[Golgi] -> KLMA 70031 mature[Golgi]  (Golgi)

9227. KLMA 70049 M9 ERAD2B
   KLMA_70049_M9_misf -> KLMA_70049_M9_misf_G1  (endoplasmic reticulum)

9228. KLMA 70049 M9 GPImisfoldII
   KLMA_70049_M9_misf_G3 -> KLMA_70049_M9_misf_G4  (endoplasmic reticulum)

9229. KLMA 70049 M9 sec Cue1p Ubc6p Ubc7p Hrd1p Hrd3p Der1p complex
   KLMA_70049_M9_misf_G4 -> KLMA_70049_M9_misf_G5  (endoplasmic reticulum)

9230. KLMA 70049 M9 ERADM2 sec Cue1p Ubc6p Ubc7p Doa10p complex
   KLMA_70049_M9_misf_G4 -> KLMA_70049_M9_misf_G5  (endoplasmic reticulum)

9231. KLMA_70049_degradation_misfolding_c
   KLMA 70049 misfolding -> KLMA 70049 subunit  (cytoplasm)